Tepidimicrobiaceae_MAG_05_testmultiplegenomes (TheMEMOLab/SalmonMicrobialGenomeAtlas_SMGA): Cysteine and methionine metabolism
Organism: an organism or community that the file does not name
9 reactions and 13 genes.
The model file names no subsystems; reactions are grouped by the subsystem or pathway that their identifiers have in BiGG, VMH, KEGG or MetaCyc, so a group may be only a fragment of its pathway.

1. S Adenosyl L homocysteine hydrolase (R_rxn00141), EC 3.3.1.1
   H2O + S-Adenosyl-L-homocysteine → Adenosine + L-Homocysteine  (cytosol)
   Genes: unknown gene

2. 5 Methyltetrahydrofolate L homocysteine S methyltransferase (R_rxn00693), EC 2.1.1.13
   L-Homocysteine + 5-Methyltetrahydrofolate ⇌ L-Methionine + 5,6,7,8-Tetrahydrofolate  (cytosol)
   Genes: Tepidimicrobiaceae_MAG_05__testmultiplegenomes.RAST.CDS.516 or Tepidimicrobiaceae_MAG_05__testmultiplegenomes.RAST.CDS.517

3. ATP L methionine S adenosyltransferase (R_rxn00126), EC 2.5.1.6
   ATP + H2O + L-Methionine → H+ + Phosphate + Diphosphate + S-Adenosyl-L-methionine  (cytosol)
   Genes: Tepidimicrobiaceae_MAG_05__testmultiplegenomes.RAST.CDS.1199

4. S adenosyl L methionine carboxy lyase 5 deoxy 5 adenosyl3 aminopropylmethylsulfonium forming (R_rxn00127), EC 4.1.1.50
   H+ + S-Adenosyl-L-methionine → CO2 + S-Adenosylmethioninamine  (cytosol)
   Genes: Tepidimicrobiaceae_MAG_05__testmultiplegenomes.RAST.CDS.1149 or Tepidimicrobiaceae_MAG_05__testmultiplegenomes.RAST.CDS.228

5. S adenosylmethioninamine putrescine 3 aminopropyltransferase (R_rxn01406), EC 2.5.1.16
   S-Adenosylmethioninamine + Putrescine → H+ + Spermidine + 5-Methylthioadenosine  (cytosol)
   Genes: Tepidimicrobiaceae_MAG_05__testmultiplegenomes.RAST.CDS.717 or Tepidimicrobiaceae_MAG_05__testmultiplegenomes.RAST.CDS.227

6. L methionine oxidized thioredoxin S oxidoreductase (R_rxn06077), EC 1.8.4.13, 1.8.4.14
   H2O + L-Methionine + Oxidized thioredoxin ⇌ Reduced thioredoxin + L-Methionine Sulfoxide  (cytosol)
   Genes: Tepidimicrobiaceae_MAG_05__testmultiplegenomes.RAST.CDS.878 or Tepidimicrobiaceae_MAG_05__testmultiplegenomes.RAST.CDS.1178

7. acetyl CoA L serine O acetyltransferase (R_rxn00423), EC 2.3.1.30
   Acetyl-CoA + L-Serine → CoA + O-Acetyl-L-serine  (cytosol)
   Genes: Tepidimicrobiaceae_MAG_05__testmultiplegenomes.RAST.CDS.102

8. O3 acetyl L serine hydrogen sulfide 2 amino 2 carboxyethyltransferase (R_rxn00649), EC 2.5.1.47, 2.5.1.65
   O-Acetyl-L-serine + Hydrogen sulfide → Acetate + L-Cysteine  (cytosol)
   Genes: Tepidimicrobiaceae_MAG_05__testmultiplegenomes.RAST.CDS.103

9. L Cysteine 2 oxoglutarate aminotransferase (R_rxn00647), EC 2.6.1.1, 2.6.1.3
   2-Oxoglutarate + L-Cysteine ⇌ L-Glutamate + Mercaptopyruvate  (cytosol)
   Genes: Tepidimicrobiaceae_MAG_05__testmultiplegenomes.RAST.CDS.1727 or Tepidimicrobiaceae_MAG_05__testmultiplegenomes.RAST.CDS.262

Genes: Tepidimicrobiaceae_MAG_05__testmultiplegenomes.RAST.CDS.1199, Tepidimicrobiaceae_MAG_05__testmultiplegenomes.RAST.CDS.1149, Tepidimicrobiaceae_MAG_05__testmultiplegenomes.RAST.CDS.228, Tepidimicrobiaceae_MAG_05__testmultiplegenomes.RAST.CDS.102, Tepidimicrobiaceae_MAG_05__testmultiplegenomes.RAST.CDS.1727, Tepidimicrobiaceae_MAG_05__testmultiplegenomes.RAST.CDS.262, Tepidimicrobiaceae_MAG_05__testmultiplegenomes.RAST.CDS.103, Tepidimicrobiaceae_MAG_05__testmultiplegenomes.RAST.CDS.516, Tepidimicrobiaceae_MAG_05__testmultiplegenomes.RAST.CDS.517, Tepidimicrobiaceae_MAG_05__testmultiplegenomes.RAST.CDS.717, Tepidimicrobiaceae_MAG_05__testmultiplegenomes.RAST.CDS.227, Tepidimicrobiaceae_MAG_05__testmultiplegenomes.RAST.CDS.878, Tepidimicrobiaceae_MAG_05__testmultiplegenomes.RAST.CDS.1178